997 (emmaatlls/git_repository_emma): Carbohydrates and related molecules
Organism: an organism or community that the file does not name
7 reactions and 4 genes.
The model file names no subsystems; reactions are grouped by the subsystem or pathway that their identifiers have in BiGG, VMH, KEGG or MetaCyc, so a group may be only a fragment of its pathway.

reaction | equation | compartment | EC | gene rule | PMID
ALDD3: Aldehyde dehydrogenase  propanal  NAD | H2O + NAD+ + Propanal => 2 H+ + NADH + Propionate (n-C3:0) | cytosol | - | HOBPFJ_00892 | -
ALDD31_1: Aldehyde dehydrogenase  aminoacetaldehyde  NAD | Aminoacetaldehyde C2H5NO + H2O + NAD+ => Glycine + 2 H+ + NADH | cytosol | - | HOBPFJ_00892 | -
ALDD5: Aldehyde dehydrogenase  pentanal  NAD | H2O + NAD+ + Pentanal => 2 H+ + NADH + Pentanoate | cytosol | 1.2.1.19, 1.2.1.24, 1.2.1.3 | HOBPFJ_00892 | -
ALDD6: Aldehyde dehydrogenase  hexanal  NAD | H2O + Hexanal + NAD+ => 2 H+ + Hexanoate (n-C6:0) + NADH | cytosol | 1.2.1.3, 1.2.1.36, 1.2.1.48, 1.2.1.5 | HOBPFJ_00892 | -
ARABRr: Arabinose reductase | L-Arabinose + H+ + NADPH <=> L Arabinitol + NADP+ | cytosol | 1.1.1.2, 1.1.1.21 | - | -
FORAMD | Formamide + H2O => Formate + Ammonium | cytosol | 3.5.1.49 | HOBPFJ_04861 | -
INSCR: Inositol catabolic reactions  lumped | 2-Inosose + ATP => ADP + Dihydroxyacetone phosphate + 2 H+ + Malonate semialdehyde | cytosol | - | HOBPFJ_00613 and HOBPFJ_00614 | -

Genes: HOBPFJ_00892, HOBPFJ_04861, HOBPFJ_00613, HOBPFJ_00614